Pathway: Glycine, serine and threonine metabolism - Yersinia pestis D106004
KEGG pathway ypd00260
Organism: Yersinia pestis D106004 (Prokaryotes > Bacteria > Enterobacteria > Yersinia)
Derived from the reference map by orthology, which does not show that the pathway is active here.
Class: Metabolism > Amino acid metabolism

Serine is derived from 3-phospho-D-glycerate, an intermediate of glycolysis, and glycine is derived from serine. Threonine is an essential amino acid, which animals cannot synthesize. In bacteria and plants, threonine is derived from aspartate.

[Threonine biosynthesis, aspartate => homoserine => threonine (module M00018, complete in this genome)]
1) L-Aspartate => 4-Phospho-L-aspartate. ATP + L-Aspartate <=> ADP + 4-Phospho-L-aspartate (R00480, EC 2.7.2.4). Catalysed by aspartate kinase: lysC (YPD4_3271); bifunctional aspartokinase / homoserine dehydrogenase 1: YPD4_0398; bifunctional aspartokinase / homoserine dehydrogenase 2: metL (YPD4_0100).
2) 4-Phospho-L-aspartate => L-Aspartate 4-semialdehyde. L-Aspartate 4-semialdehyde + Orthophosphate + NADP+ <=> 4-Phospho-L-aspartate + NADPH + H+ (R02291, EC 1.2.1.11). Catalysed by aspartate-semialdehyde dehydrogenase: asd (YPD4_3473).
3) L-Aspartate 4-semialdehyde <=> L-Homoserine. L-Homoserine + NAD+ <=> L-Aspartate 4-semialdehyde + NADH + H+ (R01773, EC 1.1.1.3). Catalysed by bifunctional aspartokinase / homoserine dehydrogenase 1: YPD4_0398; bifunctional aspartokinase / homoserine dehydrogenase 2: metL. Alternatively: L-Homoserine + NADP+ <=> L-Aspartate 4-semialdehyde + NADPH + H+ (R01775, EC 1.1.1.3). Catalysed by bifunctional aspartokinase / homoserine dehydrogenase 1: YPD4_0398; bifunctional aspartokinase / homoserine dehydrogenase 2: metL.
4) L-Homoserine => O-Phospho-L-homoserine. ATP + L-Homoserine <=> ADP + O-Phospho-L-homoserine (R01771, EC 2.7.1.39). Catalysed by homoserine kinase: thrB (YPD4_0400).
5) O-Phospho-L-homoserine => L-Threonine. O-Phospho-L-homoserine + H2O <=> L-Threonine + Orthophosphate (R01466, EC 4.2.3.1). Catalysed by threonine synthase: thrC (YPD4_0401).

[Serine biosynthesis, glycerate-3P => serine (module M00020, complete in this genome)]
1) 3-Phospho-D-glycerate <=> 3-Phosphonooxypyruvate. 3-Phospho-D-glycerate + NAD+ <=> 3-Phosphonooxypyruvate + NADH + H+ (R01513, EC 1.1.1.95). Catalysed by D-3-phosphoglycerate dehydrogenase / 2-oxoglutarate reductase: serA (YPD4_0767), YPD4_1138.
2) 3-Phosphonooxypyruvate <=> O-Phospho-L-serine. O-Phospho-L-serine + 2-Oxoglutarate <=> 3-Phosphonooxypyruvate + L-Glutamate (R04173, EC 2.6.1.52). Catalysed by phosphoserine aminotransferase: YPD4_1233.
3) O-Phospho-L-serine => L-Serine. O-Phospho-L-serine + H2O <=> L-Serine + Orthophosphate (R00582, EC 3.1.3.3). Catalysed by phosphoserine phosphatase: serB (YPD4_0381).

[Betaine biosynthesis, choline => betaine (module M00555, complete in this genome)]
1) Choline => Betaine aldehyde. Choline + Acceptor <=> Betaine aldehyde + Reduced acceptor (R01025, EC 1.1.99.1). Catalysed by choline dehydrogenase: betA (YPD4_1014).
2) Betaine aldehyde => Betaine. Betaine aldehyde + NAD+ + H2O <=> Betaine + NADH + 2 H+ (R02565, EC 1.2.1.8). Catalysed by betaine-aldehyde dehydrogenase: betB (YPD4_1015). Alternatively: Betaine aldehyde + NADP+ + H2O <=> Betaine + NADPH + 2 H+ (R02566, EC 1.2.1.8). Catalysed by betaine-aldehyde dehydrogenase: betB.

[Glycine cleavage system (module M00621, complete in this genome)]
1) Glycine + Lipoylprotein <=> [Protein]-S8-aminomethyldihydrolipoyllysine + CO2 (R03425, EC 1.4.4.2). Catalysed by glycine cleavage system P protein (glycine dehydrogenase): gcvP (YPD4_0776).
2) [Protein]-S8-aminomethyldihydrolipoyllysine + Tetrahydrofolate <=> Dihydrolipoylprotein + 5,10-Methylenetetrahydrofolate + Ammonia (R04125, EC 2.1.2.10). Catalysed by glycine cleavage system T protein (aminomethyltransferase): gcvT (YPD4_0774).
3) Dihydrolipoylprotein => Lipoylprotein. Dihydrolipoylprotein + NAD+ <=> Lipoylprotein + NADH + H+ (R03815, EC 1.8.1.4). Catalysed by dihydrolipoyl dehydrogenase: lpdA (YPD4_3001), YPD4_3451.
4) From the substrate of step 2: Glycine + Tetrahydrofolate => Ammonia + 5,10-Methylenetetrahydrofolate. Glycine + Tetrahydrofolate + NAD+ <=> 5,10-Methylenetetrahydrofolate + Ammonia + CO2 + NADH + H+ (R01221, EC 1.4.1.27). Catalysed by glycine cleavage system P protein (glycine dehydrogenase): gcvP; dihydrolipoyl dehydrogenase: lpdA, YPD4_3451; glycine cleavage system T protein (aminomethyltransferase): gcvT; glycine cleavage system H protein: gcsH (YPD4_0775).

[Further reactions]
  Glycine <=> L-Serine. 5,10-Methylenetetrahydrofolate + Glycine + H2O <=> Tetrahydrofolate + L-Serine (R00945, EC 2.1.2.1). Catalysed by glycine hydroxymethyltransferase: glyA (YPD4_2288).
  L-Serine => Pyruvate. L-Serine <=> Pyruvate + Ammonia (R00220, EC 4.3.1.17, 4.3.1.19). Catalysed by L-serine dehydratase: YPD4_1569; threonine dehydratase: ilvA (YPD4_3432), YPD4_3600.
  L-2,4-Diaminobutanoate => 1,3-Diaminopropane. L-2,4-Diaminobutanoate <=> 1,3-Diaminopropane + CO2 (R07650, EC 4.1.1.86). Catalysed by L-2,4-diaminobutyrate decarboxylase: YPD4_1360.
  L-Threonine <=> Glycine. L-Threonine <=> Glycine + Acetaldehyde (R00751, EC 4.1.2.48). Catalysed by threonine aldolase: ltaA (YPD4_1202).
  Glycine <=> L-2-Amino-3-oxobutanoic acid. Acetyl-CoA + Glycine <=> CoA + L-2-Amino-3-oxobutanoic acid (R00371, EC 2.3.1.29). Catalysed by glycine C-acetyltransferase: kbl (YPD4_0055).
  Glycine <=> L-Allothreonine. L-Allothreonine <=> Glycine + Acetaldehyde (R06171, EC 4.1.2.48). Catalysed by threonine aldolase: ltaA.
  L-Threonine => 2-Oxobutanoate. L-Threonine <=> 2-Oxobutanoate + Ammonia (R00996, EC 4.3.1.19). Catalysed by threonine dehydratase: ilvA, YPD4_3600.
  L-Threonine => L-2-Amino-3-oxobutanoic acid. L-Threonine + NAD+ <=> L-2-Amino-3-oxobutanoic acid + NADH + H+ (R01465, EC 1.1.1.103). Catalysed by threonine 3-dehydrogenase: tdh (YPD4_0056).
  L-Serine <=> D-Serine (R00589, EC 5.1.1.10). Catalysed by amino-acid racemase: YPD4_2531; amino-acid racemase: alr (YPD4_2054).
  L-Serine => Phosphatidylserine. CDP-diacylglycerol + L-Serine <=> CMP + Phosphatidylserine (R01800, EC 2.7.8.8). Catalysed by CDP-diacylglycerol---serine O-phosphatidyltransferase: YPD4_2865.
  L-Serine => L-Tryptophan. L-Serine + Indoleglycerol phosphate <=> L-Tryptophan + D-Glyceraldehyde 3-phosphate + H2O (R02722, EC 4.2.1.20). Catalysed by tryptophan synthase alpha chain: trpA (YPD4_1937); tryptophan synthase beta chain: trpB (YPD4_1938).
  D-Glycerate <=> Hydroxypyruvate. D-Glycerate + NAD+ <=> Hydroxypyruvate + NADH + H+ (R01388, EC 1.1.1.81). Catalysed by glyoxylate/hydroxypyruvate/2-ketogluconate reductase: YPD4_3590.
  D-Glycerate <=> Hydroxypyruvate. D-Glycerate + NADP+ <=> Hydroxypyruvate + NADPH + H+ (R01392, EC 1.1.1.79, 1.1.1.81). Catalysed by glyoxylate/hydroxypyruvate/2-ketogluconate reductase: YPD4_3590.
  D-Glycerate => 2-Phospho-D-glycerate. D-Glycerate + ATP <=> 2-Phospho-D-glycerate + ADP (R08572, EC 2.7.1.165). Catalysed by glycerate 2-kinase: glxK (YPD4_3501).
  2-Phospho-D-glycerate <=> 3-Phospho-D-glycerate (R01518, EC 5.4.2.11, 5.4.2.12). Catalysed by 2,3-bisphosphoglycerate-dependent phosphoglycerate mutase: gpmA (YPD4_0986); 2,3-bisphosphoglycerate-independent phosphoglycerate mutase: YPD4_0060; 2,3-bisphosphoglycerate-dependent phosphoglycerate mutase: gpmB (YPD4_0394).

[Compounds on the reference map, across all species]
CO2; Ammonia; Pyruvate; Glycine; Glyoxylate; L-Aspartate; L-Serine; L-Tryptophan; L-Cysteine; Tetrahydrofolate; 2-Oxobutanoate; Choline; 5,10-Methylenetetrahydrofolate; Hydroxypyruvate; L-Threonine; 3-Phospho-D-glycerate; Sarcosine; D-Glycerate; L-Homoserine; Creatine; 5-Aminolevulinate; L-Aspartate 4-semialdehyde; Methylglyoxal; Betaine aldehyde; Guanidinoacetate; 2-Phospho-D-glycerate; Betaine; D-Serine; 1,3-Diaminopropane; O-Phospho-L-serine; N,N-Dimethylglycine; O-Phospho-L-homoserine; [Protein]-S8-aminomethyldihydrolipoyllysine; Aminoacetone; Lipoylprotein; L-Cystathionine; Phosphatidylserine; Dihydrolipoylprotein; 4-Phospho-L-aspartate; (R)-1-Aminopropan-2-ol; 3-Phosphonooxypyruvate; L-2,4-Diaminobutanoate; L-2-Amino-3-oxobutanoic acid; L-Allothreonine; Ectoine; N(gamma)-Acetyldiaminobutyrate; 5-Hydroxyectoine; N(alpha)-Acetyl-L-2,4-diaminobutyrate

[Modules complete in this genome]
  Serine biosynthesis, glycerate-3P => serine (M00020)
  Threonine biosynthesis, aspartate => homoserine => threonine (M00018)
  Betaine biosynthesis, choline => betaine (M00555)
  Glycine cleavage system (M00621)

[Related pathways]
  Glycolysis / Gluconeogenesis; Citrate cycle (TCA cycle); Purine metabolism; Alanine, aspartate and glutamate metabolism; Cysteine and methionine metabolism; Valine, leucine and isoleucine biosynthesis; Lysine biosynthesis; Arginine and proline metabolism; Cyanoamino acid metabolism; D-Amino acid metabolism; Glycerophospholipid metabolism; Sphingolipid metabolism; Pyruvate metabolism; Glyoxylate and dicarboxylate metabolism; Propanoate metabolism; Methane metabolism; Porphyrin metabolism; Sulfur metabolism
